Saccharomyces_cerevisiae_(baker's_yeast)_SEED_model (yw595/SEED): Methane metabolism
Organism: Saccharomyces cerevisiae
4 reactions and 5 genes.
The model file names no subsystems; reactions are grouped by the subsystem or pathway that their identifiers have in BiGG, VMH, KEGG or MetaCyc, so a group may be only a fragment of its pathway.

1. S-Formylglutathione hydrolase (rxn00377), EC 3.1.2.12
   H2O + S-Formylglutathione ⇌ GSH + Formate + H+  (cytosol)
   Genes: YJL068C

2. D-Fructose-1,6-bisphosphate D-glyceraldehyde-3-phosphate-lyase (rxn00786), EC 4.1.2.13
   D-fructose-1,6-bisphosphate ⇌ Glycerone-phosphate + Glyceraldehyde3-phosphate  (cytosol)
   Genes: FBA1 [YKL060C]

3. D-Fructose-1,6-bisphosphate 1-phosphohydrolase (rxn00549), EC 3.1.3.11
   H2O + D-fructose-1,6-bisphosphate → Phosphate + H+ + D-fructose-6-phosphate  (cytosol)
   Genes: FBP1 [YLR377C]

4. ATP:D-fructose-6-phosphate 1-phosphotransferase (rxn00545), EC 2.7.1.11
   ATP + D-fructose-6-phosphate ⇌ ADP + D-fructose-1,6-bisphosphate  (cytosol)
   Genes: (PFK1 [YGR240C]) or (PFK2 [YMR205C])

Genes: FBA1, FBP1, PFK1, PFK2, YJL068C